AGORA 1.03 Prevotella buccae ATCC 33574: Purine synthesis
Organism: Prevotella buccae ATCC 33574
12 reactions and 12 genes.

- N6-(1,2-Dicarboxyethyl)-AMP ⇌ AMP + Fumarate in the cytosol. adenylsuccinate lyase (EC 4.3.2.2), encoded by 873513.3.peg.612.
- (S)-2-[5-Amino-1-(5-phospho-D-ribosyl)imidazole-4-carboxamido]succinate ⇌ 5-Amino-1-(5-Phospho-D-ribosyl)imidazole-4-carboxamide + Fumarate in the cytosol. adenylosuccinate lyase (EC 4.3.2.2), encoded by 873513.3.peg.612.
- 10-Formyltetrahydrofolate + 5-Amino-1-(5-Phospho-D-ribosyl)imidazole-4-carboxamide ⇌ 5-Formamido-1-(5-phospho-D-ribosyl)imidazole-4-carboxamide + 5,6,7,8-Tetrahydrofolate in the cytosol. Phosphoribosylaminoimidazolecarboxamide Formyltransferase (EC 2.1.2.3), encoded by 873513.3.peg.1547.
- H2O + IMP ⇌ 5-Formamido-1-(5-phospho-D-ribosyl)imidazole-4-carboxamide in the cytosol. IMP Cyclohydrolase (EC 2.1.2.3, 3.5.4.10), encoded by 873513.3.peg.1547.
- L-glutamine + H2O + 5-Phospho-alpha-D-ribose 1-diphosphate → L-glutamate(1-) + Diphosphate + 5-Phospho-beta-D-ribosylamine in the cytosol. Glutamine Phosphoribosyldiphosphate Amidotransferase (EC 2.4.2.14), encoded by 873513.3.peg.1181 or 873513.3.peg.2219.
- ATP + Glycine + 5-Phospho-beta-D-ribosylamine → ADP + N1-(5-Phospho-D-ribosyl)glycinamide + H+ + phosphate in the cytosol. phosphoribosylglycinamide synthetase, encoded by 873513.3.peg.995.
- 10-Formyltetrahydrofolate + N1-(5-Phospho-D-ribosyl)glycinamide → N2-Formyl-N1-(5-phospho-D-ribosyl)glycinamide + H+ + 5,6,7,8-Tetrahydrofolate in the cytosol. phosphoribosylglycinamide formyltransferase, irreversible, encoded by 873513.3.peg.1716 or 873513.3.peg.2308.
- ATP + N2-Formyl-N1-(5-phospho-D-ribosyl)glycinamide + L-glutamine + H2O → ADP + 2-(Formamido)-N1-(5-phospho-D-ribosyl)acetamidine + L-glutamate(1-) + H+ + phosphate in the cytosol. Phosphoribosylformylglycinamidine Synthase (EC 6.3.5.3), encoded by 873513.3.peg.377.
- ATP + 2-(Formamido)-N1-(5-phospho-D-ribosyl)acetamidine → ADP + 5-amino-1-(5-phospho-D-ribosyl)imidazole + 2 H+ + phosphate in the cytosol. phosphoribosylaminoimidazole synthase (EC 6.3.3.1), encoded by 873513.3.peg.1391.
- 5-amino-1-(5-phospho-D-ribosyl)imidazole + ATP + Bicarbonate → 5-amino-1-(5-phospho-D-ribosyl)imidazole-4-carboxylate + ADP + H+ + phosphate in the cytosol. Phosphoribosylaminoimidazole carboxylase, encoded by 873513.3.peg.54.
- 5-amino-1-(5-phospho-D-ribosyl)imidazole-4-carboxylate + L-aspartate(1-) + ATP → (S)-2-[5-Amino-1-(5-phospho-D-ribosyl)imidazole-4-carboxamido]succinate + ADP + H+ + phosphate in the cytosol. phosphoribosylaminoimidazolesuccinocarboxamide synthase (EC 6.3.2.6), encoded by 873513.3.peg.1388.
- ATP + Formate + N1-(5-Phospho-D-ribosyl)glycinamide → ADP + N2-Formyl-N1-(5-phospho-D-ribosyl)glycinamide + H+ + phosphate in the cytosol. GAR transformylase-T (EC 2.1.2, 2.1.2.-), encoded by g.3531.peg.1983.